Amino sugar and nucleotide sugar metabolism in Pseudomonas aeruginosa
Subsystem of Pseudomonas_aeruginosa_RSW8_SEED_model (liaochen1988/Source_code_for_Pseudomonas_Metabolomics_Paper), a genome-scale metabolic model of Pseudomonas aeruginosa. It holds 10 reactions and 10 genes.
The model file names no subsystems; reactions are grouped by the subsystem or pathway that their identifiers have in BiGG, VMH, KEGG or MetaCyc, so a group may be only a fragment of its pathway.

1. CDPglucose 4,6-hydro-lyase, EC 4.2.1.45
   CDP-glucose → H2O + CDP-4-dehydro-6-deoxy-D-glucose  (cytosol_0)
   Genes: fig|287.6647.peg.6027

2. N-Acetyl-D-glucosamine-6-phosphate amidohydrolase, EC 3.5.1.25
   H2O + N-Acetyl-D-glucosamine 6-phosphate ⇌ Acetate + D-Glucosamine phosphate  (cytosol_0)
   Genes: fig|287.6647.peg.1321

3. D glucosamine 6 phosphate aminohydrolase ketol isomerizing, EC 3.5.99.6
   H2O + D-Glucosamine phosphate → NH3 + D-fructose-6-phosphate  (cytosol_0)
   Genes: fig|287.6647.peg.1320

4. D-Glucosamine 1-phosphate 1,6-phosphomutase, EC 5.4.2.10
   D-Glucosamine1-phosphate ⇌ D-Glucosamine phosphate  (cytosol_0)
   Genes: fig|287.6647.peg.5661

5. N-Acetyl-D-glucosamine 6-phosphate 2-epimerase, EC 5.1.3.9
   N-Acetyl-D-glucosamine 6-phosphate ⇌ N-Acetylmannosamine 6-phosphate  (cytosol_0)
   Genes: fig|287.6647.peg.4563

6. UDP-N-acetylmuramate:NADP+ oxidoreductase, EC 1.1.1.158, 1.3.1.98
   NADP + UDP-MurNAc ⇌ NADPH + H+ + UDP-N-acetylglucosamine enolpyruvate  (cytosol_0)
   Genes: fig|287.6647.peg.2176

7. Phosphoenolpyruvate UDP N acetyl D glucosamine 1 carboxyvinyl transferase, EC 2.5.1.7
   UDP-N-acetylglucosamine + Phosphoenolpyruvate ⇌ Phosphate + UDP-N-acetylglucosamine enolpyruvate  (cytosol_0)
   Genes: fig|287.6647.peg.5329

8. Acetyl-CoA:D-glucosamine-1-phosphate N-acetyltransferase, EC 2.3.1.157
   Acetyl-CoA + D-Glucosamine1-phosphate → CoA + H+ + N-Acetyl-D-glucosamine1-phosphate  (cytosol_0)
   Genes: fig|287.6647.peg.6599 and fig|287.6647.peg.6599

9. UTP:N-acetyl-alpha-D-glucosamine-1-phosphate uridylyltransferase, EC 2.7.7.23
   UTP + N-Acetyl-D-glucosamine1-phosphate ⇌ PPi + UDP-N-acetylglucosamine  (cytosol_0)
   Genes: fig|287.6647.peg.6599 and fig|287.6647.peg.6599

10. UDP-N-acetyl-D-glucosamine 4-epimerase, EC 5.1.3.2, 5.1.3.7
   UDP-N-acetylglucosamine ⇌ UDP-N-acetyl-D-galactosamine  (cytosol_0)
   Genes: fig|287.6647.peg.966 or fig|287.6647.peg.1957

Genes: fig|287.6647.peg.6027, fig|287.6647.peg.966, fig|287.6647.peg.1957, fig|287.6647.peg.1321, fig|287.6647.peg.1320, fig|287.6647.peg.4563, fig|287.6647.peg.2176, fig|287.6647.peg.5329, fig|287.6647.peg.6599, fig|287.6647.peg.5661